AGORA2 Streptococcus pneumoniae PNI0002: Exchange/demand reaction
Organism: Streptococcus pneumoniae PNI0002
156 reactions and 109 genes.

reaction | equation | compartment | EC | gene rule | PMID
DM_atp_c_: Demand for ATP, Cytosolic | ATP + H2O → ADP + H+ + phosphate | cytosol | - | - | -
dreplication: DNA replication | → DNA replication | cytosol | - | PNI0002_RS06140 and PNI0002_RS10900 and unknown gene and PNI0002_RS12510 and PNI0002_RS11100 and PNI0002_RS13995 and PNI0002_RS04540 and PNI0002_RS12735 and PNI0002_RS12590 and PNI0002_RS04825 and PNI0002_RS09405 and PNI0002_RS10970 and PNI0002_RS08670 and unknown gene and PNI0002_RS04335 and PNI0002_RS09270 and PNI0002_RS12715 and PNI0002_RS08245 and PNI0002_RS08665 and PNI0002_RS07455 and PNI0002_RS04760 and PNI0002_RS07460 and PNI0002_RS04770 | -
pbiosynthesis: Protein biosynthesis | → Protein biosynthesis | cytosol | - | PNI0002_RS10355 and PNI0002_RS10180 and PNI0002_RS11865 and PNI0002_RS10130 and PNI0002_RS06135 and PNI0002_RS10350 and PNI0002_RS09275 and PNI0002_RS11860 and PNI0002_RS06820 and PNI0002_RS03535 and PNI0002_RS10105 and PNI0002_RS05390 and PNI0002_RS04380 and PNI0002_RS10120 and PNI0002_RS06130 and PNI0002_RS03590 and PNI0002_RS03770 and PNI0002_RS07610 and PNI0002_RS10090 and PNI0002_RS10175 and PNI0002_RS10065 and PNI0002_RS10055 and PNI0002_RS10155 and PNI0002_RS07305 and PNI0002_RS03525 and PNI0002_RS14120 and PNI0002_RS04110 and PNI0002_RS06590 and PNI0002_RS06740 and PNI0002_RS14125 and PNI0002_RS03460 and PNI0002_RS05100 and (PNI0002_RS06335 or PNI0002_RS06900 or PNI0002_RS14185) and PNI0002_RS04680 and PNI0002_RS10145 and PNI0002_RS07375 and PNI0002_RS05250 and PNI0002_RS10280 and PNI0002_RS04450 and PNI0002_RS06630 and PNI0002_RS08125 and PNI0002_RS10135 and PNI0002_RS11745 and PNI0002_RS05575 and PNI0002_RS05725 and PNI0002_RS10075 and PNI0002_RS10480 and PNI0002_RS06330 and PNI0002_RS10725 and PNI0002_RS10080 and PNI0002_RS10755 and PNI0002_RS10125 and PNI0002_RS07500 and PNI0002_RS10070 and PNI0002_RS10110 and PNI0002_RS06145 and PNI0002_RS05705 and PNI0002_RS10095 and PNI0002_RS10140 and PNI0002_RS12685 and unknown gene and PNI0002_RS07255 and PNI0002_RS10100 and PNI0002_RS12675 and PNI0002_RS10475 and PNI0002_RS05385 and PNI0002_RS10185 and PNI0002_RS11880 and PNI0002_RS10115 and PNI0002_RS13770 and PNI0002_RS11855 and PNI0002_RS10085 and PNI0002_RS10195 and PNI0002_RS10060 and PNI0002_RS10150 and PNI0002_RS07605 and unknown gene | -
rtranscription: RNA transcription | → RNA transcription | cytosol | - | PNI0002_RS06060 and PNI0002_RS04400 and unknown gene and PNI0002_RS10965 and PNI0002_RS11065 and PNI0002_RS12515 and PNI0002_RS10190 and PNI0002_RS03385 and unknown gene and PNI0002_RS13595 and PNI0002_RS11070 and PNI0002_RS13600 and PNI0002_RS07050 | -
Boundary reactions, cytosol, leaves the system: 5-deoxyribose; 5-Methylthio-D-ribose; Hydroquinone; Sodium; Ubiquinol-8; teichuronic acid (GlcA + GalNac, 45 repeating unit).
Boundary reactions, cytosol, both ways: 4,5-dihydroxy-2,3-pentanedione; Produced biomass; Peptidoglycan polymer (n-1 subunits).
Boundary reactions, extracellular space, both ways: meso-2,6-Diaminoheptanedioate; 4-Aminobenzoate; 4-Amino-5-hydroxymethyl-2-methylpyrimidine; 7-Aminoclonazepam; Tyr-194 of apo-glycogenin protein (primer for glycogen synthesis); Acetate; Acetaldehyde; N-acetyl-D-glucosamine; N-acetylneuraminate; Adenine; Adenosylcobalamin; L-alanyl-L-aspartate; L-alanyl-L-glutamine; L-alanyl-L-glutamate; L-alanylglycine; L-alanyl-L-histidine; L-alanyl-L-leucine; L-alanyl-L-threonine; 7-Amino Nitrozepam; L-arabinose; Arbutin; L-arginine; L-asparagine; L-aspartate; Biotin; calcium(2+); Cadmium; cellobiose; L-cysteinylglycine; Chloramphenicol; Chloride; Carbon dioxide; Co2+; Cu2+; L-cysteine; Clonazepam; Gemcitabine; 2,2-Difluorodeoxyuridine; Ethanol; formaldehyde; Fe2+; Fe3+; Folate; Formate; D-Fructose; D-Galactose; galactitol; D-Glucosamine; glycolaldehyde; D-glucose; D-glucuronate; L-glutamine; L-glutamate; Glycine; Glycyl-L-asparagine; Glycyl-L-aspartate; glycine betaine; Glycerol; Gly-Cys; Glycyl-L-glutamine; Glycyl-L-glutamate; glycogen, structure 2 (glycogenin-1,6-{7[1,4-Glc], 4[1,4-Glc]}); glycogen, structure 4 (glycogenin-1,6-{2[1,4-Glc], [1,4-Glc]}); glycogen, structure 5 (glycogenin-2[1,4-Glc]); Glycylleucine; Glycyl-L-methionine; Glycylphenylalanine; Glycylproline; Glycyl-L-tyrosine; proton; Water; Hydrogen sulfide; hyaluronan; hyaluronan degradation product 1; hyaluronan biosynthesis, precursor 1; Hg2+; L-histidine; L-isoleucine; Chicory inulin; potassium; Kestose (2 fru, 1 glc inulin-type fructo-oligosaccharide); Kestopentaose (4 fru, 1 glc inulin-type fructo-oligosaccharide); Kestotetraose (3 fru, 1 glc inulin-type fructo-oligosaccharide); L-lactate; Lactulose; Lactose; L-leucine; L-lysine; Maltose; Maltohexaose; maltotriose; D-Mannose; mannotriose (beta-1,4); D-Methionine; L-methionine; L-methionyl-L-alanine; L-methionine-R-sulfoxide; L-Methionine Sulfoxide; magnesium; Mn2+; D-Mannitol; Menaquinone 7; Sodium; Nicotinate; Nicotinamide; Nitrosochloramphenicol; Ammonium; NMN; Nitrate; Nitrazepam, Benzalin, Neozepam; O2; Ornithine; Lead; L-phenylalanine; Protoheme; hydrogenphosphate; (R)-Pantothenate; L-proline; Putrescine; Pyridoxine; Ubiquinone-8; Raffinose; Riboflavin; Salicin; D-glucitol; sulfate; Spermidine; Stachyose; Succinate; Sucrose; Thiamin; L-threonine; trimethylamine; Trimethylamine N-oxide; Trehalose; L-tryptophan; L-tyrosine; uracil; Urea; L-valine; Xanthine; aldehydo-D-xylose; Zinc.